Plastoquinone biosynthesis in an organism or community that the file does not name
Subsystem of Model Exported from COBRA Toolbox (emilpaulitz/PCM), a genome-scale metabolic model of an organism or community that the file does not name. It holds 5 reactions and 7 genes.

1. L-tyrosine:2-oxoglutarate aminotransferase, EC 2.6.1.1, 2.6.1.9
   alpha-Ketoglutarate, 2-Oxoglutarate + H+, proton + L-Tyrosine ⇌ Glutamate + 3-(4-Hydroxyphenyl)pyruvate  (chloroplast)
   Genes: LOC125213417 or LOC125215801 or lcl_NC_062967.1_prot_XP_047973310.1_284 or lcl_NC_062969.1_prot_XP_047941463.1_6017 or lcl_NC_062970.1_prot_XP_047951881.1_3634

2. 4-hydroxyphenylpyruvate:oxygen oxidoreductase (hydroxylating,decarboxylating); 1.13.11.27
   O2, oxygen + 3-(4-Hydroxyphenyl)pyruvate → CO2, carbon dioxide + Homogentisate  (chloroplast)
   Genes: AT1G06570

3. all-trans-nonaprenyl-diphosphate:homogentisate nonaprenyltransferase (decarboxylating); 2.5.1.117
   all-trans-Nonaprenyl diphosphate + Homogentisate ⇌ CO2, carbon dioxide + Diphosphate, Pyrophosphate + 3 H+, proton + 2-Methyl-6-solanyl-1,4-benzoquinol  (chloroplast)

4. geranylgeranyl-diphosphate:isopentenyl-diphosphate transtransferase (adding 5 isopentenyl units; 2.5.1.85
   3 H+, proton + 5 [PR0101] Isopentenyl_diphosphate + Geranylgeranyl_diphosphate → 5 Diphosphate, Pyrophosphate + all-trans-Nonaprenyl diphosphate  (chloroplast)

5. S-adenosyl-L-methionine:2-methyl-6-solanyl-1,4-benzoquinol C3-methyltransferase, EC 2.1.1.295
   S-Adenosylmethionine + 2-Methyl-6-solanyl-1,4-benzoquinol → Adenosylhomocysteine + H+, proton + Plastoquinol-9  (chloroplast)
   Genes: LOC125223361